One subsystem of PnecC-FNE-F8 (celawson87/reverseEcology), a genome-scale metabolic model of an organism or community that the file does not name: 8 reactions and 5 genes.
The model file names no subsystems; reactions are grouped by the subsystem or pathway that their identifiers have in BiGG, VMH, KEGG or MetaCyc, so a group may be only a fragment of its pathway.

reaction | equation | compartment | EC | gene rule | PMID
5-amino-6-(5-phosphoribitylamino)uracil:NADP+ 1'-oxidoreductase | NADP + 5-Amino-6--5-phosphoribitylaminouracil <=> NADPH + H+ + 5-Amino-6--5-phosphoribosylaminouracil | cytosol | 1.1.1.193 | PnecC-FNE-F8_CDS_2849 | -
GTP 7,8-8,9-dihydrolase (pyrophosphate-forming) | 3 H2O + GTP => PPi + Formate + H+ + 2,5-Diamino-6-(5'-phosphoribosylamino)-4-pyrimidineone | cytosol | 3.5.4.25 | PnecC-FNE-F8_CDS_2848 | -
2,5-Diamino-6-hydroxy-4-(5-phosphoribosylamino)-pyrimidine | H2O + H+ + 2,5-Diamino-6-(5'-phosphoribosylamino)-4-pyrimidineone => NH3 + 5-Amino-6--5-phosphoribosylaminouracil | cytosol | 3.5.4.26 | PnecC-FNE-F8_CDS_2849 and PnecC-FNE-F8_CDS_2849 | -
3,4-Dihydroxy-2-butanone 4-phosphate synthase | D-Ribulose5-phosphate => Formate + H+ + 3-4-dihydroxy-2-butanone4-phosphate | cytosol | 4.1.99.12 | PnecC-FNE-F8_CDS_2848 and PnecC-FNE-F8_CDS_2848 | -
6,7-Dimethyl-8-(1-D-ribityl)lumazine:6,7-dimethyl-8-(1-D-ribityl) | 4--1-D-Ribitylamino-5-aminouracil + 3-4-dihydroxy-2-butanone4-phosphate <=> 2 H2O + Phosphate + H+ + 6-7-Dimethyl-8--1-D-ribityllumazine | cytosol | 2.5.1.78 | PnecC-FNE-F8_CDS_2847 | -
6,7-Dimethyl-8-(1-D-ribityl)lumazine:6,7-dimethyl-8-(1-D-ribityl) | 2 6-7-Dimethyl-8--1-D-ribityllumazine => Riboflavin + 4--1-D-Ribitylamino-5-aminouracil | cytosol | 2.5.1.9 | PnecC-FNE-F8_CDS_2850 | -
ATP:riboflavin 5'-phosphotransferase | ATP + Riboflavin <=> ADP + FMN | cytosol | 2.7.1.26 | PnecC-FNE-F8_CDS_4578 and PnecC-FNE-F8_CDS_4578 | -
ATP:FMN adenylyltransferase | ATP + FMN => PPi + FAD | cytosol | 2.7.7.2 | PnecC-FNE-F8_CDS_4578 and PnecC-FNE-F8_CDS_4578 | -

Genes: PnecC-FNE-F8_CDS_2850, PnecC-FNE-F8_CDS_2849, PnecC-FNE-F8_CDS_4578, PnecC-FNE-F8_CDS_2848, PnecC-FNE-F8_CDS_2847

Subsystem: Riboflavin metabolism